Lipopolysaccharide Biosynthesis / Recycling in an organism or community that the file does not name
Subsystem of ecoli_isobutanol (extrevaro/StrainDesignPipeline), a genome-scale metabolic model of an organism or community that the file does not name. It holds 75 reactions and 55 genes.
The model file names no subsystems; reactions are grouped by the subsystem or pathway that their identifiers have in BiGG, VMH, KEGG or MetaCyc, so a group may be only a fragment of its pathway.

reaction | equation | compartment | EC | gene rule | PMID
3-hydroxybenzoyl-CoA thioesterase | 3-hydroxybenzoyl-CoA + H2O -> 3-Hydroxybenzoate + Coenzyme_A | cytosol | - | ECW_m0652 | -
ADP D glycero D manno heptose epimerase | ADP D glycero D manno heptose -> ADP L glycero D manno heptose | cytosol | 5.1.3.20 | ECW_m3897 | -
Core oligosaccharide lipid A transport via ABC system (periplasm) | ATP [cytosol] + H2O [cytosol] + Core oligosaccharide lipid A [cytosol] -> H+ [cytosol] + ADP [cytosol] + Phosphate [cytosol] + Core oligosaccharide lipid A [periplasm] | several | - | ECW_m1024 | -
Core oligosaccharide lipid A transport via ABC system (periplasm to extracellular) | ATP [cytosol] + Core oligosaccharide lipid A [periplasm] + H2O [cytosol] -> H+ [cytosol] + ADP [cytosol] + Phosphate [cytosol] + Core oligosaccharide lipid A [extracellular space] | several | - | ECW_m0695 and ECW_m3472 and ECW_m4622 and ECW_m3473 and ECW_m3471 and ECW_m0054 and ECW_m4621 | -
core oligosaccharide lipid Ahexadecanoate transferase n C160 extracellular membrane | H+ + Core oligosaccharide lipid A + Hexadecanoate n C16 0 -> hepta acylated core oligosaccharide lipid A E. coli + H2O | extracellular space | - | ECW_m0677 | -
Lipid A core kinase (periplasm) | Undecaprenyl_diphosphate + Core oligosaccharide lipid A -> Core oligosaccharide lipid A diphosphate + Undecaprenyl_phosphate | periplasm | - | ECW_m2376 | -
Core oligosaccharide lipid A diphosphate transport via ABC system (periplasm to extracellular) | Core oligosaccharide lipid A diphosphate [periplasm] + ATP [cytosol] + H2O [cytosol] -> H+ [cytosol] + ADP [cytosol] + Phosphate [cytosol] + Core oligosaccharide lipid A diphosphate [extracellular space] | several | - | ECW_m4622 and ECW_m4621 and ECW_m3471 and ECW_m3473 and ECW_m3472 and ECW_m0054 and ECW_m0695 | -
undecaprenyl phosphate transport cytoplasm to periplasm | Undecaprenyl_phosphate [periplasm] -> Undecaprenyl_phosphate [cytosol] | several | - | - | -
undecaprenyl phosphate L Ara4FN transferase | uridine 5'' diphospho {beta} 4 deoxy 4 formamido L arabinose + Undecaprenyl_phosphate -> UDP + undecaprenyl phosphate 4 amino 4 formyl L arabinose | cytosol | - | ECW_m2445 | -
undecaprenyl phosphate L Ara4FN formylase | H2O + undecaprenyl phosphate 4 amino 4 formyl L arabinose -> undecaprenyl phosphate 4 amino 4 deoxy L arabinose + Formate | cytosol | - | ECW_m2447 | -
transport cytoplasm to periplasm | undecaprenyl phosphate 4 amino 4 deoxy L arabinose [cytosol] -> undecaprenyl phosphate 4 amino 4 deoxy L arabinose [periplasm] | several | - | ECW_m2449 and ECW_m2450 | -
4 amino 4 deoxy L arabinotransferase LPS lipid A modification periplasmic face of membrane | Core oligosaccharide lipid A + undecaprenyl phosphate 4 amino 4 deoxy L arabinose -> Undecaprenyl_phosphate + 4 Amino 4 deoxy L arabinose modified core oligosaccharide lipid A | periplasm | - | ECW_m2448 | -
Arabinose modified core oligosaccharide lipid A transport via ABC system (periplasm to extracellular) | ATP [cytosol] + 4 Amino 4 deoxy L arabinose modified core oligosaccharide lipid A [periplasm] + H2O [cytosol] -> H+ [cytosol] + ADP [cytosol] + Phosphate [cytosol] + 4 Amino 4 deoxy L arabinose modified core oligosaccharide lipid A [extracellular space] | several | - | ECW_m4622 and ECW_m4621 and ECW_m3471 and ECW_m3473 and ECW_m3472 and ECW_m0054 and ECW_m0695 | -
enterobacterial common antigen x4 O antigen ligase periplasm | Core oligosaccharide lipid A + enterobacterial common antigen x4 undecaprenyl diphosphate -> H+ + Undecaprenyl_diphosphate + enterobacterial common antigen x4 core oligosaccharide lipid A | periplasm | - | - | -
Enterobacterial common antigen (x4) core oligosaccharide lipid A transport via ABC system (periplasm to extracellular) | ATP [cytosol] + enterobacterial common antigen x4 core oligosaccharide lipid A [periplasm] + H2O [cytosol] -> H+ [cytosol] + ADP [cytosol] + Phosphate [cytosol] + enterobacterial common antigen x4 core oligosaccharide lipid A [extracellular space] | several | - | ECW_m4622 and ECW_m4621 and ECW_m3471 and ECW_m3473 and ECW_m3472 and ECW_m0054 and ECW_m0695 | -
O16 anitgen (x4) ligase (periplasm) | (O16 antigen)x4 undecaprenyl diphosphate + Core oligosaccharide lipid A -> Undecaprenyl_diphosphate + H+ + (O16 antigen)x4 core oligosaccharide lipid A | periplasm | - | ECW_m3900 | -
O16 antigen (x4) core oligosaccharide lipid A transport via ABC system (periplasm to extracellular) | ATP [cytosol] + H2O [cytosol] + (O16 antigen)x4 core oligosaccharide lipid A [periplasm] -> H+ [cytosol] + (O16 antigen)x4 core oligosaccharide lipid A [extracellular space] + ADP [cytosol] + Phosphate [cytosol] | several | - | ECW_m4622 and ECW_m4621 and ECW_m3471 and ECW_m3473 and ECW_m3472 and ECW_m0054 and ECW_m0695 | -
enterobacterial common antigen transferase flippase cytoplasm to periplasm | Undecaprenyl diphospho N acetylglucosamine N acetylmannosaminuronate N acetamido 4 6 dideoxy D galactose [cytosol] -> Undecaprenyl diphospho N acetylglucosamine N acetylmannosaminuronate N acetamido 4 6 dideoxy D galactose [periplasm] | several | - | ECW_m4090 | -
enterobacterial common antigen polymerase periplasm | 2 Undecaprenyl diphospho N acetylglucosamine N acetylmannosaminuronate N acetamido 4 6 dideoxy D galactose -> H+ + enterobacterial common antigen x2 undecaprenyl diphosphate + Undecaprenyl_diphosphate | periplasm | - | ECW_m4092 and ECW_m4083 | -
enterobacterial common antigen polymerase periplasm | enterobacterial common antigen x2 undecaprenyl diphosphate + Undecaprenyl diphospho N acetylglucosamine N acetylmannosaminuronate N acetamido 4 6 dideoxy D galactose -> H+ + enterobacterial common antigen x3 undecaprenyl diphosphate + Undecaprenyl_diphosphate | periplasm | - | ECW_m4092 and ECW_m4083 | -
enterobacterial common antigen polymerase periplasm | Undecaprenyl diphospho N acetylglucosamine N acetylmannosaminuronate N acetamido 4 6 dideoxy D galactose + enterobacterial common antigen x3 undecaprenyl diphosphate -> H+ + enterobacterial common antigen x4 undecaprenyl diphosphate + Undecaprenyl_diphosphate | periplasm | - | ECW_m4092 and ECW_m4083 | -
galactosyltransferase I LPS R1 core synthesis | UDPgalactose + R1 glucosyl glucosyl glucosyl inner core oligosaccharide lipid A -> H+ + R1 galactosyl glucosyl glucosyl glucosyl inner core oligosaccharide lipid A + UDP | cytosol | - | ECW_m3904 | -
galactosyltransferase II LPS R1 core synthesis | UDPgalactose + R1 galactosyl glucosyl glucosyl glucosyl inner core oligosaccharide lipid A -> H+ + core oligosaccharide lipid A + UDP | cytosol | - | ECW_m3902 | -
galactosyltransferase I LPS R1 core synthesis | R1 glucosyl glucosyl glucosyl inner core oligosaccharide lipid A with laurate + UDPgalactose -> H+ + R1 galactosyl glucosyl glucosyl glucosyl inner core oligosaccharide lipid A with laurate + UDP | cytosol | - | ECW_m3904 | -
galactosyltransferase II LPS R1 core synthesis | R1 galactosyl glucosyl glucosyl glucosyl inner core oligosaccharide lipid A with laurate + UDPgalactose -> H+ + UDP + core oligosaccharide lipid A with laurate | cytosol | - | ECW_m3902 | -
glucosyltransferase I LPS R1 core synthesis | UDPglucose + R1 glucosyl inner core oligosaccharide lipid A -> H+ + R1 glucosyl glucosyl inner core oligosaccharide lipid A + UDP | cytosol | - | ECW_m3901 | -
glucosyltransferase I LPS R1 core synthesis | UDPglucose + R1 glucosyl inner core oligosaccharide lipid A with laurate -> R1 glucosyl glucosyl inner core oligosaccharide lipid A with laurate + H+ + UDP | cytosol | - | ECW_m3901 | -
Glucosyltransferase I (LPS core synthesis) | Inner core oligosaccharide lipid A (E coli) + UDPglucose -> H+ + Glucosyl-inner core oligosaccharide lipid A + UDP | cytosol | - | ECW_m3907 | -
Glucosyltransferase II (LPS core synthesis) | UDPglucose + Galactosyl-glucosyl-inner core oligosaccharide lipid A -> H+ + Glucosyl-galactosyl-glucosyl-inner core oligosaccharide lipid A + UDP | cytosol | - | ECW_m3905 | -
Glucosyltransferase III (LPS core synthesis) | Glucosyl-galactosyl-glucosyl-inner core oligosaccharide lipid A + UDPglucose -> H+ + Glucosyl-glucosyl-galactosyl-glucosyl-inner core oligosaccharide lipid A + UDP | cytosol | - | ECW_m3904 | -
LPS heptose kinase II LPS core synthesis | heptosyl phospho heptosyl heptosyl kdo2 lipidA + ATP -> ADP + H+ + R1 inner core oligosaccharide lipid A E coli | cytosol | - | ECW_m3903 | -
LPS heptose kinase II LPS core synthesis | heptosyl phospho heptosyl heptosyl kdo2 lipidA with laurate + ATP -> ADP + R1 inner core oligosaccharide lipid A E coli with laurate + H+ | cytosol | - | ECW_m3903 | -
KDO(2)-lipid IV A transport via ABC system (periplasm to extracellular) | ATP [cytosol] + KDO 2 lipid IV A [periplasm] + H2O [cytosol] -> H+ [cytosol] + ADP [cytosol] + Phosphate [cytosol] + KDO 2 lipid IV A [extracellular space] | several | - | ECW_m4622 and ECW_m4621 and ECW_m3471 and ECW_m3473 and ECW_m3472 and ECW_m0054 and ECW_m0695 | -
3 deoxy D manno octulosonic acid 8 phosphate synthase | H2O + Phosphoenolpyruvate + D Arabinose 5 phosphate -> Phosphate + 3 Deoxy D manno octulosonate 8 phosphate | cytosol | 2.5.1.55 | ECW_m1301 | -
3 deoxy manno octulosonate 8 phosphatase | H2O + 3 Deoxy D manno octulosonate 8 phosphate -> Phosphate + 3 Deoxy D manno 2 octulosonate | cytosol | 3.1.3.45 | ECW_m3470 | -
3 deoxy manno octulosonate cytidylyltransferase | CTP + 3 Deoxy D manno 2 octulosonate -> CMP 3 deoxy D manno octulosonate + Diphosphate | cytosol | 2.7.7.38 | ECW_m1028 | -
3 deoxy D manno octulosonic acid transferase | CMP 3 deoxy D manno octulosonate + 2 3 2'3' Tetrakis beta hydroxymyristoyl D glucosaminyl 1 6 beta D glucosamine 1 4' bisphosphate -> H+ + KDO lipid IV A + CMP | cytosol | 2.4.99.12 | ECW_m3909 | -
3 deoxy D manno octulosonic acid transferase | CMP 3 deoxy D manno octulosonate + KDO lipid IV A -> H+ + KDO 2 lipid IV A + CMP | cytosol | 2.4.99.13 | ECW_m3909 | -
Endotoxin Synthesis lauroyl transferase | Dodecanoyl ACP n C12 0ACP + KDO 2 lipid IV A -> acyl carrier protein + KDO 2 lipid IV A with laurate | cytosol | 2.3.1.241 | ECW_m1161 | -
UDP N acetylglucosamine acyltransferase | R 3 Hydroxytetradecanoyl [acyl carrier protein] + UDP N acetyl D glucosamine <-> acyl carrier protein + UDP 3 O 3 hydroxytetradecanoyl N acetylglucosamine | cytosol | 2.3.1.129 | ECW_m1202 and ECW_m0177 | -
UDP 3 O acetylglucosamine deacetylase | H2O + UDP 3 O 3 hydroxytetradecanoyl N acetylglucosamine -> UDP 3 O 3 hydroxytetradecanoyl D glucosamine + Acetate | cytosol | 3.5.1.108 | ECW_m0095 | -
UDP 3 O 3 hydroxymyristoyl glucosamine acyltransferase | R 3 Hydroxytetradecanoyl [acyl carrier protein] + UDP 3 O 3 hydroxytetradecanoyl D glucosamine -> acyl carrier protein + H+ + UDP 2 3 bis 3 hydroxytetradecanoyl glucosamine | cytosol | 2.3.1.191 | ECW_m0175 | -
Lipid A disaccaride synthase | UDP 2 3 bis 3 hydroxytetradecanoyl glucosamine + 2 3 Bis 3 hydroxytetradecanoyl beta D glucosaminyl 1 phosphate -> H+ + UDP + Lipid A Disaccharide | cytosol | 2.4.1.182 | ECW_m0178 | -
Tetraacyldisaccharide 4 kinase | Lipid A Disaccharide + ATP -> ADP + H+ + 2 3 2'3' Tetrakis beta hydroxymyristoyl D glucosaminyl 1 6 beta D glucosamine 1 4' bisphosphate | cytosol | 2.7.1.130 | ECW_m1025 | -
UDP sugar hydrolase | H2O + UDP 2 3 bis 3 hydroxytetradecanoyl glucosamine -> 2 H+ + UMP + 2 3 Bis 3 hydroxytetradecanoyl beta D glucosaminyl 1 phosphate | cytosol | 3.6.1.54 | ECW_m0595 and ECW_m4270 | -
Endotoxin Synthesis (myristoyl transferase) | KDO 2 lipid IV A with laurate + Myristoyl ACP n C14 0ACP -> KDO(2)-lipid (A) + acyl carrier protein | cytosol | 2.3.1.243 | ECW_m2030 | -
Heptosyltransferase I (LPS core synthesis) | ADP L glycero D manno heptose + KDO(2)-lipid (A) -> H+ + Heptosyl-kdo2-lipidA + ADP | cytosol | 2.4 | ECW_m3899 | -
Heptosyltransferase II (LPS core synthesis) | ADP L glycero D manno heptose + Heptosyl-kdo2-lipidA -> H+ + ADP + Heptosyl-heptosyl-kdo2-lipidA | cytosol | 2 | ECW_m3898 | -
LPS heptose kinase I (LPS core synthesis) | Heptosyl-heptosyl-kdo2-lipidA + ATP -> H+ + Phospho-heptosyl-heptosyl-kdo2-lipidA + ADP | cytosol | - | ECW_m3906 | -
Heptosyltransferase III (LPS core synthesis) | ADP L glycero D manno heptose + Phospho-heptosyl-heptosyl-kdo2-lipidA -> Heptosyl-phospho-heptosyl-heptosyl-kdo2-lipidA + H+ + ADP | cytosol | - | ECW_m3908 | -
LPS heptose kinase II (LPS core synthesis) | Heptosyl-phospho-heptosyl-heptosyl-kdo2-lipidA + ATP -> Phospho-heptosyl-phospho-heptosyl-heptosyl-kdo2-lipidA + H+ + ADP | cytosol | - | ECW_m3903 | -
Lipid A transport via ABC system (periplasm) | KDO(2)-lipid (A) [cytosol] + ATP [cytosol] + H2O [cytosol] -> H+ [cytosol] + ADP [cytosol] + Phosphate [cytosol] + KDO 2 lipid A [periplasm] | several | - | ECW_m1024 | -
Lipid A transport via ABC system (periplasm to extracellular) | KDO 2 lipid A [periplasm] + ATP [cytosol] + H2O [cytosol] -> H+ [cytosol] + ADP [cytosol] + Phosphate [cytosol] + KDO 2 lipid A [extracellular space] | several | - | ECW_m4622 and ECW_m4621 and ECW_m3471 and ECW_m3473 and ECW_m3472 and ECW_m0054 and ECW_m0695 | -
Lipid Ahexadecanoate transferase n C160 extracellular membrane | H+ + Hexadecanoate n C16 0 + KDO 2 lipid A -> H2O + hepta acylated KDO 2 lipid A | extracellular space | - | ECW_m0677 | -
phosphoethanolamine transferase c C161 | phosphatidylethanolamine dihexadec 9enoyl n C16 1 + KDO 2 lipid A -> 1 2 Diacyl sn glycerol dihexadec 9 enoyl n C16 1 + phosphoethanolamine KDO 2 lipid A | periplasm | - | ECW_m3813 | -
Phosphoethanolamine lipid A transport via ABC system (periplasm to extracellular) | ATP [cytosol] + phosphoethanolamine KDO 2 lipid A [periplasm] + H2O [cytosol] -> H+ [cytosol] + ADP [cytosol] + Phosphate [cytosol] + phosphoethanolamine KDO 2 lipid A [extracellular space] | several | - | ECW_m4622 and ECW_m4621 and ECW_m3471 and ECW_m3473 and ECW_m3472 and ECW_m0054 and ECW_m0695 | -
phosphoethanolamine transferase c C161 | phosphatidylethanolamine dioctadec 11 enoyl n C18 1 + KDO 2 lipid A -> 1 2 Diacyl sn glycerol dioctadec 11 enoyl n C18 1 + phosphoethanolamine KDO 2 lipid A | periplasm | - | ECW_m3813 | -
Endotoxin Synthesis palmitoleoyl ACP | cis hexadec 9 enoyl [acyl carrier protein] n C16 1 + KDO 2 lipid IV A -> acyl carrier protein + KDO 2 lipid IV A with palmitoleoyl | cytosol | - | ECW_m2611 | -
Endotoxin Synthesis myristoyl transferase | Myristoyl ACP n C14 0ACP + KDO 2 lipid IV A with palmitoleoyl -> acyl carrier protein + cold adapted KDO 2 lipid A | cytosol | - | ECW_m2030 | -
lipid cold A transport via ABC system periplasm | H2O [cytosol] + cold adapted KDO 2 lipid A [cytosol] + ATP [cytosol] -> ADP [cytosol] + Phosphate [cytosol] + H+ [cytosol] + cold adapted KDO 2 lipid A [periplasm] | several | - | ECW_m1024 | -
Cold lipid A transport via ABC system (periplasm to extracellular) | cold adapted KDO 2 lipid A [periplasm] + ATP [cytosol] + H2O [cytosol] -> H+ [cytosol] + ADP [cytosol] + cold adapted KDO 2 lipid A [extracellular space] + Phosphate [cytosol] | several | - | ECW_m4622 and ECW_m4621 and ECW_m3471 and ECW_m3473 and ECW_m3472 and ECW_m0054 and ECW_m0695 | -
Glucosyltransferase II (LPS O16 antigen biosynthesis) | UDPglucose + Galactofuranosyl-glucosyl-O-acetyl-rhamanosyl-N-acetylglucosamyl-undecaprenyl diphosphate -> H+ + O16 antigen undecaprenyl diphosphate + UDP | cytosol | - | - | -
O16 antigen (flippase, cytoplasm to periplasm) | O16 antigen undecaprenyl diphosphate [cytosol] -> O16 antigen undecaprenyl diphosphate [periplasm] | several | - | ECW_m2198 | -
O16 antigen polymerase (periplasm) | 2 O16 antigen undecaprenyl diphosphate -> Undecaprenyl_diphosphate + H+ + (O16 antigen)x2 undecaprenyl diphosphate | periplasm | - | ECW_m2187 and b2035 | -
O16 antigen polymerase (periplasm) | O16 antigen undecaprenyl diphosphate + (O16 antigen)x2 undecaprenyl diphosphate -> Undecaprenyl_diphosphate + H+ + (O16 antigen)x3 undecaprenyl diphosphate | periplasm | - | ECW_m2187 and b2035 | -
O16 antigen polymerase (periplasm) | O16 antigen undecaprenyl diphosphate + (O16 antigen)x3 undecaprenyl diphosphate -> Undecaprenyl_diphosphate + H+ + (O16 antigen)x4 undecaprenyl diphosphate | periplasm | - | ECW_m2187 and b2035 | -
sedoheptulose 7 phosphate isomerase | Sedoheptulose 7 phosphate -> D Glycero D manno heptose 7 phosphate | cytosol | 5.3.1.28 | ECW_m0242 | -
D glycero D manno heptose 7 phosphate kinase | D Glycero D manno heptose 7 phosphate + ATP -> ADP + H+ + D Glycero D manno heptose 1 7 bisphosphate | cytosol | - | ECW_m3319 | -
D glycero D manno heptose 1 7 bisphosphate phosphatase | H2O + D Glycero D manno heptose 1 7 bisphosphate -> Phosphate + D Glycero D manno heptose 1 phosphate | cytosol | - | ECW_m0197 | -
D glycero D manno hepose 1 phosphate adenyltransferase | H+ + D Glycero D manno heptose 1 phosphate + ATP -> ADP D glycero D manno heptose + Diphosphate | cytosol | 2.7.7.70 | ECW_m3319 | -
UDP glucuronate C 4 decarboxylase | UDP D glucuronate + NAD+ -> UDP 4 keto pyranose + CO2 + Nicotinamide adenine dinucleotide reduced | cytosol | 1.1.1.305 | ECW_m2446 | -
UDP 4 ketopentoseUDP 4 amino 4 deoxy L arabinose aminotransferase | L_Glutamate + UDP 4 keto pyranose <-> 2_Oxoglutarate + uridine 5'' diphospho {beta} 4 deoxy 4 amino L arabinose | cytosol | 2.6.1.87 | ECW_m2444 | -
UDP L Ara4N formyltransferase | 10_Formyltetrahydrofolate + uridine 5'' diphospho {beta} 4 deoxy 4 amino L arabinose -> H+ + 5 6 7 8 Tetrahydrofolate + uridine 5'' diphospho {beta} 4 deoxy 4 formamido L arabinose | cytosol | 2.1.2.13 | ECW_m2446 | -
phosphoethanolamine lipid IVa transport via vector periplasm to extracellular | 1' Phosphoethanolamin lipidIVa + periplasmic lipid A binding protein -> 1' Phosphoethanolamin lipidIVa | periplasm | - | (ECW_m3473 and ECW_m4621 and ECW_m4622) or (ECW_m3473 and ECW_m4621 and ECW_m4622 and ECW_m3471) | -
phosphoethanolamine lipid IVa transport via vector periplasm to extracellular | 1' Phosphoethanolamin lipidIVa [periplasm] -> 1' Phosphoethanolamin lipidIVa [extracellular space] + periplasmic lipid A binding protein [periplasm] | several | - | ECW_m0054 and ECW_m0695 | -